One subsystem of SRR9274992.asm1 (Gibbons-Lab/2021_microbiome_course_data), a genome-scale metabolic model of an organism or community that the file does not name: 4 reactions and 1 gene.
The model file names no subsystems; reactions are grouped by the subsystem or pathway that their identifiers have in BiGG, VMH, KEGG or MetaCyc, so a group may be only a fragment of its pathway.

- Coenzyme A + R Mevalonate + 2 Nicotinamide adenine dinucleotide phosphate <=> 2 H+ + Hydroxymethylglutaryl CoA + 2 Nicotinamide adenine dinucleotide phosphate - reduced in the cytosol. Hydroxymethylglutaryl CoA reductase (EC 1.1.1.34), no gene assigned.
- ATP + R Mevalonate => R 5 Phosphomevalonate + ADP + H+ in the cytosol. Mevalonate kinase  atp (EC 2.7.1.36), encoded by k141_9_19.
- R 5 Phosphomevalonate + ATP => R 5 Diphosphomevalonate + ADP in the cytosol. Phosphomevalonate kinase (EC 2.7.4.2), no gene assigned.
- R 5 Diphosphomevalonate + ATP => ADP + CO2 + Isopentenyl diphosphate + Phosphate in the cytosol. Diphosphomevalonate decarboxylase (EC 4.1.1.33), no gene assigned.

Subsystem: Sterol Biosynthesis